Sulfur cycle - Colwellia sp. PAMC 20917
KEGG pathway coz01320
Organism: Colwellia sp. PAMC 20917 (Prokaryotes > Bacteria > other Gammaproteobacteria > Colwellia)
The steps and any description are KEGG's general ones. This genome's genes are matched to them by orthology.
Class: Pathway map

[Assimilatory sulfate reduction, sulfate => H2S (module M00176, complete in this genome)]
1) Sulfate => Adenylyl sulfate. ATP + Sulfate <=> Diphosphate + Adenylyl sulfate (R00529, EC 2.7.7.4). Catalysed by sulfate adenylyltransferase subunit 1: A3Q34_09595; sulfate adenylyltransferase subunit 2: A3Q34_09600.
2) Adenylyl sulfate => 3'-Phosphoadenylyl sulfate. ATP + Adenylyl sulfate <=> ADP + 3'-Phosphoadenylyl sulfate (R00509, EC 2.7.1.25). Catalysed by adenylylsulfate kinase: A3Q34_09585.
3) 3'-Phosphoadenylyl sulfate => Sulfite. Thioredoxin + 3'-Phosphoadenylyl sulfate <=> Thioredoxin disulfide + Sulfite + Adenosine 3',5'-bisphosphate (R02021, EC 1.8.4.8). Catalysed by phosphoadenosine phosphosulfate reductase: A3Q34_08240.
4) Sulfite => Hydrogen sulfide. Hydrogen sulfide + 3 NADP+ + 3 H2O <=> Sulfite + 3 NADPH + 3 H+ (R00858, EC 1.8.1.2). Catalysed by sulfite reductase (NADPH) flavoprotein alpha-component: A3Q34_08250; sulfite reductase (NADPH) hemoprotein beta-component: A3Q34_08245.

[Further reactions]
  Hydrogen sulfide => Sulfur. Hydrogen sulfide + 2 Ferricytochrome c <=> Sulfur + 2 Ferrocytochrome c + 2 H+ (R09499, EC 1.8.2.3). Catalysed by cytochrome subunit of sulfide dehydrogenase: A3Q34_01950.
  Hydrogen sulfide => L-Cysteine. O-Acetyl-L-serine + Hydrogen sulfide <=> L-Cysteine + Acetate (R00897, EC 2.5.1.47). Catalysed by cysteine synthase: A3Q34_02620.

[Modules complete in this genome]
  Cysteine biosynthesis, serine => cysteine (M00021)
  Assimilatory sulfate reduction, sulfate => H2S (M00176)
